Reactions with no subsystem in Acinetobacter baumannii NIPH 601
Subsystem of AGORA2 Acinetobacter baumannii NIPH 601, a genome-scale metabolic model of Acinetobacter baumannii NIPH 601, version 2.01. It holds 19 reactions and 7 genes.

1. ATP synthase (four protons for one ATP), periplasmatic
   ADP [cytosol] + 4 H+ [periplasm] + phosphate [cytosol] → ATP [cytosol] + H2O [cytosol] + 3 H+ [cytosol]

2. cytochrome oxidase bd (ubiquinol-8: 2 protons), periplasmatic
   2 H+ [cytosol] + 0.5 O2 [cytosol] + Ubiquinol-8 [cytosol] → H2O [cytosol] + 2 H+ [periplasm] + Ubiquinone-8 [cytosol]

3. FMNH2-dependent monooxygenase, EC 1.14.14.5
   Reduced FMN + Isethionic acid + O2 → FMN + glycolaldehyde + H2O + H+ + Sulfite  (cytosol)
   Genes: F918_RS22070

4. FMNH2-dependent monooxygenase (methanesulfonate), EC 1.14.14.34, 1.14.14.5, 1.14.14.
   Reduced FMN + methanesulfonate + O2 → formaldehyde + FMN + H2O + H+ + Sulfite  (cytosol)
   Genes: F918_RS22070

5. FMNH2-dependent monooxygenase (ethanesulfonate)
   ethanesulfonate + Reduced FMN + O2 → Acetaldehyde + FMN + H2O + H+ + Sulfite  (cytosol)
   Genes: F918_RS22070

6. FMNH2-dependent monooxygenase (butanesulfonate), EC 1.14.14.5
   butanesulfonate + Reduced FMN + O2 → Butanal + FMN + H2O + H+ + Sulfite  (cytosol)
   Genes: F918_RS22070

7. FMN-dependent monooxygenase (hexanesulfonate)
   Reduced FMN + hexanesulfonate + O2 → FMN + H2O + H+ + hexanal + Sulfite  (cytosol)
   Genes: F918_RS22070

8. FMNH2-dependent monooxygenase (sulfoacetate)
   Reduced FMN + O2 + sulfoacetate → FMN + glyoxylate + H2O + H+ + Sulfite  (cytosol)
   Genes: F918_RS22070

9. ferredoxin oxidoreductase, EC 1.18.1.2
   Reduced ferredoxin + NADP+ ⇌ Oxidized ferredoxin + H+ + NADPH  (cytosol)
   Genes: F918_RS18320 or F918_RS10330

10. hydrogenase (ubiquinone-8: 2 protons), periplasmatic
   Hydrogen [cytosol] + 2 H+ [cytosol] + Ubiquinone-8 [cytosol] → 2 H+ [periplasm] + Ubiquinol-8 [cytosol]

11. NADH dehydrogenase (ubiquinone-8 ), EC 1.6.5.3
   H+ + NADH + Ubiquinone-8 → NAD+ + Ubiquinol-8  (cytosol)
   Genes: F918_RS12960 or F918_RS09395

12. NADH dehydrogenase (ubiquinone-8 & 3.5 protons), periplasmatic
   4.5 H+ [cytosol] + NADH [cytosol] + Ubiquinone-8 [cytosol] → 3.5 H+ [periplasm] + NAD+ [cytosol] + Ubiquinol-8 [cytosol]

13. NADH dehydrogenase (demethylmenaquinone-8 & 0 protons), EC 1.6.5.3
   2-Demethylmenaquinone 8 + H+ + NADH → 2-Demethylmenaquinol 8 + NAD+  (cytosol)
   Genes: F918_RS09395 or F918_RS12960

14. nitrite Reductase (NADH), EC 1.7.1.15
   5 H+ + 3 NADH + Nitrite → 2 H2O + 3 NAD+ + Ammonium  (cytosol)
   Genes: 1217637.3.1473_49.peg or 1217637.3.1474_49.peg

15. Nitrite reductase (NADP), EC 1.7.1.4
   5 H+ + 3 NADPH + Nitrite → 2 H2O + 3 NADP+ + Ammonium  (cytosol)
   Genes: 1217637.3.1473_49.peg or 1217637.3.1474_49.peg

16. Cytochrome oxidase, proton pump (Menaquinol), periplasmatic
   4 H+ [cytosol] + Menaquinol 8 [cytosol] + 0.5 O2 [cytosol] → H2O [cytosol] + 4 H+ [periplasm] + Menaquinone 8 [cytosol]

17. NADH dehydrogenase (menaquinone-8 & 0 protons), EC 1.6.5.3
   H+ + Menaquinone 8 + NADH → Menaquinol 8 + NAD+  (cytosol)
   Genes: F918_RS09395 or F918_RS12960

18. cytochrome oxidase bd (menaquinol-8: 2 protons), periplasmatic
   2 H+ [cytosol] + Menaquinol 8 [cytosol] + 0.5 O2 [cytosol] → H2O [cytosol] + 2 H+ [periplasm] + Menaquinone 8 [cytosol]

19. bio1
   0.0030965 10-Formyltetrahydrofolate + 0.0030965 2-Demethylmenaquinone 8 + 0.0030965 5-Methyltetrahydrofolate + 0.0030965 acyl carrier protein + 0.025011 Peptidoglycan polymer (n subunits) + 0.0030965 Adenosylcobalamin + 0.42793 L-alanine + 0.0030965 S-Adenosyl-L-methionine + 0.2467 L-arginine + 0.20083 L-asparagine + 0.20083 L-aspartate + 40.1102 ATP + 0.0030965 calcium(2+) + 0.0030965 Chloride + 0.010648 cardiolipin (tetraoctadecanoyl, n-C18:0) + 0.010648 cardiolipin (14-methyl-hexadecanoyl, anteiso-C17) + 0.010648 cardiolipin (15-methyl-hexadecanoyl, iso-C17) + 0.0030965 CoA + 0.0030965 Co2+ + 0.025011 core oligosaccharide lipid A + 0.084104 CTP + 0.0030965 Cu2+ + 0.076147 L-cysteine + 0.019355 dATP + 0.01269 dCTP + 0.01269 dGTP + DNA replication + 0.02504 dTDP-L-rhamnose + 0.019355 dTTP + 0.0030965 FAD + 0.0030965 Fe2+ + 0.0030965 Fe3+ + 0.21909 L-glutamine + 0.21909 L-glutamate + 0.50987 Glycine + 0.0030965 Reduced glutathione + 0.13541 GTP + 35.5403 H2O + 0.079264 L-histidine + 0.2418 L-isoleucine + 0.0030965 potassium + 0.02504 KDO(2)-lipid IV(A) with laurate + 0.37539 L-leucine + 0.28544 L-lysine + 0.1278 L-methionine + 0.0030965 magnesium + 0.0030965 Mn2+ + 0.0030965 Menaquinone 8 + 0.0030965 NAD+ + 0.0030965 NADP+ + 0.010648 phosphatidylethanolamine (dioctadecanoyl, n-C18:0) + 0.010648 Phosphatidylethanolamine (14-methyl-hexadecanoyl, anteiso-C17) + 0.010648 Phosphatidylethanolamine (15-methyl-hexadecanoyl, iso-C17) + 0.010648 Phosphatidylglycerol (dioctadecanoyl, n-C18:0) + 0.010648 Phosphatidylglycerol (14-methyl-hexadecanoyl, anteiso-C17) + 0.010648 Phosphatidylglycerol (15-methyl-hexadecanoyl, iso-C17) + 0.15452 L-phenylalanine + 0.0030965 Protoheme + 0.18435 L-proline + Protein biosynthesis + 0.0030965 Putrescine + 0.0030965 Pyridoxal 5-phosphate + 0.0030965 Ubiquinone-8 + 0.0030965 Riboflavin + RNA transcription + 0.17946 L-serine + 0.0030965 Siroheme + 0.0030965 sulfate + 0.0030965 Spermidine + 0.0030965 5,6,7,8-Tetrahydrofolate + 0.0030965 Thiamine diphosphate + 0.21107 L-threonine + 0.047202 L-tryptophan + 0.12068 L-tyrosine + 0.025011 Undecaprenyl diphosphate + 0.090832 UTP + 0.35223 L-valine + 0.0030965 Zinc → 0.025011 Peptidoglycan polymer (n-1 subunits) + 40 ADP + 0.0030965 apoprotein + Produced biomass + 0.0030965 Cobinamide + 0.0030965 5,6-Dimethylbenzimidazole + 40 H+ + 39.9969 phosphate + 0.48461 Diphosphate  (cytosol)

Genes: F918_RS22070, F918_RS18320, F918_RS10330, F918_RS09395, F918_RS12960, 1217637.3.1473_49.peg, 1217637.3.1474_49.peg